Gut microbiome atlas model msp_0878: Aminoacyl-tRNA biosynthesis
Organism: Bifidobacterium gallinarum == saeculare  (metagenomic species pangenome msp_0878)
16 reactions.
The model file names no subsystems; reactions are grouped by the subsystem or pathway that their identifiers have in BiGG, VMH, KEGG or MetaCyc, so a group may be only a fragment of its pathway.

1. L-Tyrosine:tRNA(Tyr) ligase (AMP-forming), EC 6.1.1.1
   ATP + H+ + L-Tyrosine + tRNA(Tyr) => PPi + AMP + L-Tyrosyl-tRNA(Tyr)  (cytosol)

2. L-Alanine:tRNA(Ala) ligase (AMP-forming), EC 6.1.1.7
   ATP + L-Alanine + H+ + tRNA(Ala) => PPi + AMP + L-Alanyl-tRNA  (cytosol)

3. L-Arginine:tRNA(Arg) ligase (AMP-forming), EC 6.1.1.19
   ATP + L-Arginine + H+ + tRNA(Arg) => PPi + AMP + L-Arginyl-tRNA  (cytosol)

4. L-Cysteine:tRNA(Cys) ligase (AMP-forming), EC 6.1.1.16
   ATP + H+ + L-Cysteine + tRNA(Cys) => PPi + AMP + L-Cysteinyl-tRNA(Cys)  (cytosol)

5. Glycine:tRNA(Gly) ligase (AMP-forming), EC 6.1.1.14
   ATP + Glycine + H+ + tRNA(Gly) => PPi + AMP + Glycyl-tRNA(Gly)  (cytosol)

6. L-Histidine:tRNA(His) ligase (AMP-forming), EC 6.1.1.21
   ATP + H+ + L-Histidine + tRNA(His) => PPi + AMP + L-Histidyl-tRNA(His)  (cytosol)

7. L-Isoleucine:tRNA(Ile) ligase (AMP-forming), EC 6.1.1.5
   ATP + H+ + L-Isoleucine + tRNA(Ile) => PPi + AMP + L-Isoleucyl-tRNA(Ile)  (cytosol)

8. L-Leucine:tRNA(Leu) ligase (AMP-forming), EC 6.1.1.4
   ATP + H+ + L-Leucine + tRNA(Leu) => PPi + AMP + L-Leucyl-tRNA  (cytosol)

9. L-Methionine:tRNAMet ligase (AMP-forming), EC 6.1.1.10
   ATP + L-Methionine + H+ + tRNA(Met) => PPi + AMP + L-Methionyl-tRNA  (cytosol)

10. L-Phenylalanine:tRNA(Ala) ligase (AMP-forming), EC 6.1.1.20
   ATP + L-Phenylalanine + H+ + tRNA(Phe) => PPi + AMP + L-Phenylalanyl-tRNA(Phe)  (cytosol)

11. L-Proline:tRNA(Pro) ligase (AMP-forming), EC 6.1.1.15
   ATP + H+ + L-Proline + tRNA(Pro) => PPi + AMP + L-Prolyl-tRNA(Pro)  (cytosol)

12. L-Serine:tRNA(Ser) ligase (AMP-forming), EC 6.1.1.11
   ATP + L-Serine + tRNA(Ser) => PPi + AMP + L-Seryl-tRNA(Ser)  (cytosol)

13. L-Threonine:tRNA(Thr) ligase (AMP-forming), EC 6.1.1.3
   ATP + L-Threonine + tRNA(Thr) => PPi + AMP + L-Threonyl-tRNA(Thr)  (cytosol)

14. L-Tryptophan -tRNA(Trp) ligase (AMP-forming), EC 6.1.1.2
   ATP + L-Tryptophan + H+ + tRNA(Trp) => PPi + AMP + L-Tryptophanyl-tRNA(Trp)  (cytosol)

15. L-Valine:tRNAVal ligase (AMP-forming), EC 6.1.1.9
   ATP + H+ + L-Valine + tRNA(Val) => PPi + AMP + L-Valyl-tRNA(Val)  (cytosol)

16. L-Aspartate:tRNA(Asp) ligase (AMP-forming), EC 6.1.1.12, 6.1.1.23
   ATP + L-Aspartate + H+ + tRNA(Asp) => PPi + AMP + L-Aspartyl-tRNA(Asp)  (cytosol)